Peptidoglycan biosynthesis in Vibrio cholerae O1 biovar El Tor str. N16961
Subsystem of KBase model GCF_000006745.1, a genome-scale metabolic model of Vibrio cholerae O1 biovar El Tor str. N16961. It holds 7 reactions and 4 genes.
The model file names no subsystems; reactions are grouped by the subsystem or pathway that their identifiers have in BiGG, VMH, KEGG or MetaCyc, so a group may be only a fragment of its pathway.

1. Undecaprenyl-diphosphate phosphohydrolase (rxn03901_c0), EC 3.6.1.27
   H2O + Bactoprenyl diphosphate => Phosphate + 2 H+ + Undecaprenylphosphate  (cytosol)
   Genes: VC0526

2. UDPMurAc(oyl-L-Ala-D-gamma-Glu-L-Lys-D-Ala-D-Ala):undecaprenyl-phosphate phospho-N-acetylmuramoyl-pentapeptide-transferase (rxn03903_c0), EC 2.7.8.13
   Undecaprenylphosphate + UDPMurAc(oyl-L-Ala-D-gamma-Glu-L-Lys-D-Ala-D-Ala) <=> UMP + MurAc(oyl-L-Ala-D-gamma-Glu-L-Lys-D-Ala-D-Ala)-diphospho- undecaprenol  (cytosol)
   Genes: VC2404

3. UDP-N-acetylmuramoyl-L-alanyl-gamma-D-glutamyl-meso-2,6-diaminopimeloyl-D-alanyl-D-alanine:undecaprenyl-phosphate phospho-N-acetylmuramoyl-pentapeptide-transferase (rxn03904_c0), EC 2.7.8.13
   Undecaprenylphosphate + UDP-N-acetylmuramoyl-L-alanyl-D-glutamyl-6-carboxy-L-lysyl-D-alanyl- D-alanine <=> UMP + Undecaprenyl-diphospho-N-acetylmuramoyl-L-alanyl-D-glutamyl-meso-2-6-diaminopimeloyl-D-alanyl-D-alanine  (cytosol)
   Genes: VC2404

4. UDP-N-acetyl-D-glucosamine:undecaprenyl-diphospho-N-acetylmuramoyl-L-alanyl-gamma-D-glutamyl-meso-2,6-diaminopimeloyl-D-alanyl-D-alanine 4-beta-N-acetylglucosaminlytransferase (rxn03408_c0), EC 2.4.1.227
   UDP-N-acetylglucosamine + Undecaprenyl-diphospho-N-acetylmuramoyl-L-alanyl-D-glutamyl-meso-2-6-diaminopimeloyl-D-alanyl-D-alanine <=> UDP + Undecaprenyl-diphospho-N-acetylmuramoyl--N-acetylglucosamine-L-ala-D-glu-meso-2-6-diaminopimeloyl-D-ala-D-ala  (cytosol)
   Genes: VC2401

5. Undecaprenyl-diphospho-N-acetylmuramoyl-(N-acetylglucosamine)- (rxn03409_c0), EC 6.3.1.2
   ATP + NH3 + Undecaprenyl-diphospho-N-acetylmuramoyl--N-acetylglucosamine-L-ala-D-glu-meso-2-6-diaminopimeloyl-D-ala-D-ala => ADP + Phosphate + H+ + Undecaprenyl-diphospho-N-acetylmuramoyl-(N-acetylglucosamine)-L-alanyl-D-glutaminyl-meso-2,6-diaminopimeloyl-D-alanyl-D-alanine  (cytosol)
   Genes: VC2746

6. UDP-N-acetyl-D-glucosamine:N-acetyl-alpha-D-muramyl(oyl-L-Ala-gamma-D-Glu-L-Lys-D-Ala-D-Ala)-diphosphoundecaprenol 4-beta-N-acetylglucosaminlytransferase (rxn03933_c0), EC 2.4.1.227
   UDP-N-acetylglucosamine + MurAc(oyl-L-Ala-D-gamma-Glu-L-Lys-D-Ala-D-Ala)-diphospho- undecaprenol <=> UDP + Undecaprenyl-diphospho-N-acetylmuramoyl-(N-acetylglucosamine)-L-alanyl-gamma-D-glutamyl-L-lysyl-D-alanyl-D-alanine  (cytosol)
   Genes: VC2401

7. Undecaprenyl-diphospho-N-acetylmuramoyl-(N-acetylglucosamine)-L-alanyl-gamma-D-glutamyl-L-lysyl-D-alanyl-D-alanine:ammonia ligase (ADP-forming) (rxn03407_c0), EC 6.3.5.-
   ATP + NH3 + Undecaprenyl-diphospho-N-acetylmuramoyl-(N-acetylglucosamine)-L-alanyl-gamma-D-glutamyl-L-lysyl-D-alanyl-D-alanine => ADP + Phosphate + H+ + Undecaprenyl-diphospho-N-acetylmuramoyl-(N-acetylglucosamine)-L-alanyl-D-isoglutaminyl-L-lysyl-D-alanyl-D-alanine  (cytosol)
   Genes: VC2746